Biotin metabolism in Persephonella marina (strain DSM 14350 / EX-H1)
Subsystem of Path2Models BMID000000140410, a genome-scale metabolic model of Persephonella marina (strain DSM 14350 / EX-H1). It holds 18 reactions and 17 genes.
The model assigns no subsystems; reactions are grouped by the KEGG pathway of their KEGG reaction, so a group may be only a fragment of its pathway. Arrows are two-way because the pipeline did not curate directions.

- H(+) + AMP + Holo-[carboxylase] ⇌ biotinyl-5'-AMP + Apo-[carboxylase] in the intracellular. Biotinyl-5'-AMP:apo-[carboxylase] ligase (AMP-forming) (EC 6.3.4.10, 6.3.4.11, 6.3.4.15, 6.3.4.9), encoded by PERMA_1238.
- H(+) + ATP + biotin ⇌ diphosphate(3-) + biotinyl-5'-AMP in the intracellular. biotin:CoA ligase (AMP-forming) (EC 6.2.1.11, 6.3.4.10, 6.3.4.11, 6.3.4.15, 6.3.4.9), encoded by PERMA_1238.
- diphosphate(3-) + AMP + pimeloyl-CoA(5-) ⇌ CoA + pimelate(2-) + ATP in the intracellular. 6-Carboxyhyxanoate:CoA ligase (AMP-forming) (EC 6.2.1.14), encoded by PERMA_1854 or MetaCyc_GIZP_1852_MONOMER.
- 3 H(+) + dethiobiotin(1-) + ADP + phosphate ⇌ 7,8-diaminononanoate cation + CO(2) + ATP in the intracellular. 7,8-Diaminononanoate:carbon-dioxide cyclo-ligase (EC 6.3.3.3), encoded by PERMA_0649 or MetaCyc_GIZP_648_MONOMER.
- H(+) + L-alanine zwitterion + pimeloyl-CoA(5-) ⇌ 8-amino-7-oxononanoic acid zwitterion + CoA + CO(2) in the intracellular. 6-Carboxyhexanoyl-CoA:L-alanine C-carboxyhexanoyltransferase (decarboxylating) (EC 2.3.1.47), encoded by PERMA_1230 or MetaCyc_GIZP_1229_MONOMER.
- 8-amino-7-oxononanoic acid zwitterion + S-adenosyl-L-methionine ⇌ 7,8-diaminononanoate cation + S-adenosyl-4-methylthio-2-oxobutanoate in the intracellular. S-Adenosyl-L-methionine:8-amino-7-oxononanoate aminotransferase (EC 2.6.1.62), encoded by PERMA_0901 or MetaCyc_GIZP_900_MONOMER.
- 8-amino-7-oxononanoic acid zwitterion + CO(2) + holo-[acyl-carrier protein] ⇌ Pimelyl-[acyl-carrier protein] + L-alanine zwitterion in the intracellular. RXN-11484.c (EC 2.3.1.47), encoded by PERMA_1230.
- Pimelyl-[acyl-carrier protein] + methanol ⇌ Pimelyl-[acyl-carrier protein] methyl ester + H2O in the intracellular. pimelyl-[acyl-carrier protein] methyl ester hydrolase (EC 3.1.1.85), encoded by PERMA_1856.
- H(+) + NADPH + Enoylpimeloyl-[acp] methyl ester ⇌ Pimelyl-[acyl-carrier protein] methyl ester + NADP(+) in the intracellular. pimelyl-[acyl-carrier protein]-methyl-ester:NADP+ oxidoreductase (EC 1.3.1.10), encoded by PERMA_1874.
- H(+) + NADPH + 3-Ketoglutaryl-[acp] methyl ester ⇌ NADP(+) + 3-Hydroxyglutaryl-[acp] methyl ester in the intracellular. 3-hydroxyglutaryl-[acp]-methyl-ester:NADP+ oxidoreductase (EC 1.1.1.100), encoded by PERMA_0507 or PERMA_1399.
- H2O + Enoylglutaryl-[acp] methyl ester ⇌ 3-Hydroxyglutaryl-[acp] methyl ester in the intracellular. 3-hydroxyglutaryl-[acp]-methyl-ester hydro-lyase (EC 4.2.1.59), encoded by PERMA_1468.
- H(+) + NADPH + Enoylglutaryl-[acp] methyl ester ⇌ NADP(+) + Glutaryl-[acp] methyl ester in the intracellular. glutaryl-[acp]-methyl-ester:NADP+ oxidoreductase (EC 1.3.1.10), encoded by PERMA_1874.
- CO(2) + holo-[acyl-carrier protein] + 3-Ketopimeloyl-[acp] methyl ester ⇌ carboxyacetyl-[acyl-carrier protein] + Glutaryl-[acp] methyl ester in the intracellular. glutaryl-[acp]-methyl-ester:malonyl-[acyl-carrier protein] C-acyltransferase (decarboxylating) (EC 2.3.1.179, 2.3.1.41), encoded by PERMA_0509.
- H(+) + S-adenosyl-L-homocysteine + Malonyl-[acp] methyl ester ⇌ S-adenosyl-L-methionine + carboxyacetyl-[acyl-carrier protein] in the intracellular. S-adenosyl-L-methionine:malonyl-CoA O-methyltransferase (EC 2.1.1.197), encoded by PERMA_1857.
- 2 H(+) + dethiobiotin(1-) + 2 S-adenosyl-L-methionine + 2 e(-) + a sulfur acceptor ⇌ biotin + 2 5'-deoxyadenosine + 2 L-methionine zwitterion in the intracellular. dethiobiotin:sulfur sulfurtransferase (EC 2.8.1.6), encoded by PERMA_1355.
- CO(2) + holo-[acyl-carrier protein] + 3-Ketoglutaryl-[acp] methyl ester ⇌ carboxyacetyl-[acyl-carrier protein] + Malonyl-[acp] methyl ester in the intracellular. malonyl-[acyl-carrier protein]-methyl-ester:malonyl-[acyl-carrier protein] C-acyltransferase (EC 2.3.1.179, 2.3.1.41), encoded by PERMA_0509.
- H(+) + NADPH + 3-Ketopimeloyl-[acp] methyl ester ⇌ NADP(+) + 3-Hydroxypimeloyl-[acp] methyl ester in the intracellular. 3-hydroxypimeloyl-[acp]-methyl-ester:NADP+ oxidoreductase (EC 1.1.1.100), encoded by PERMA_0507 or PERMA_1399.
- H2O + Enoylpimeloyl-[acp] methyl ester ⇌ 3-Hydroxypimeloyl-[acp] methyl ester in the intracellular. 3-hydroxypimeloyl-[acp]-methyl-ester hydro-lyase (EC 4.2.1.59), encoded by PERMA_1468.

Genes: PERMA_1238, PERMA_1355, PERMA_0649, MetaCyc_GIZP_648_MONOMER, PERMA_0901, MetaCyc_GIZP_900_MONOMER, PERMA_1230, MetaCyc_GIZP_1229_MONOMER, PERMA_1854, MetaCyc_GIZP_1852_MONOMER, PERMA_1856, PERMA_1857, PERMA_0507, PERMA_1399, PERMA_1468, PERMA_1874, PERMA_0509